# Peptidoglycan biosynthesis - Pseudomonas paraeruginosa
KEGG pathway ppaa00550
Organism: Pseudomonas paraeruginosa (Prokaryotes > Bacteria > other Gammaproteobacteria > Pseudomonas)
The steps and any description are KEGG's general ones. This genome's genes are matched to them by orthology.
Only part of this genome's gene assignments is listed here.
Class: Metabolism > Glycan biosynthesis and metabolism

## Reactions
- UDP-N-acetyl-alpha-D-glucosamine => UDP-N-acetyl-3-(1-carboxyvinyl)-D-glucosamine. Phosphoenolpyruvate + UDP-N-acetyl-alpha-D-glucosamine <=> UDP-N-acetyl-3-(1-carboxyvinyl)-D-glucosamine + Orthophosphate (R00660, EC 2.5.1.7). Catalysed by UDP-N-acetylglucosamine 1-carboxyvinyltransferase: murA (B7D75_22910).
- UDP-N-acetylmuramoyl-L-alanyl-gamma-D-glutamyl-L-lysine + D-Alanyl-D-alanine => UDPMurNAc(oyl-L-Ala-D-gamma-Glu-L-Lys-D-Ala-D-Ala). ATP + UDP-N-acetylmuramoyl-L-alanyl-gamma-D-glutamyl-L-lysine + D-Alanyl-D-alanine <=> ADP + Orthophosphate + UDPMurNAc(oyl-L-Ala-D-gamma-Glu-L-Lys-D-Ala-D-Ala) (R04573, EC 6.3.2.10). Catalysed by UDP-N-acetylmuramoyl-tripeptide--D-alanyl-D-alanine ligase: B7D75_22735.
- MurAc(oyl-L-Ala-D-gamma-Glu-L-Lys-D-Ala-D-Ala)-diphospho-undecaprenol => Undecaprenyl-diphospho-N-acetylmuramoyl-(N-acetylglucosamine)-L-alanyl-gamma-D-glutamyl-L-lysyl-D-alanyl-D-alanine. MurAc(oyl-L-Ala-D-gamma-Glu-L-Lys-D-Ala-D-Ala)-diphospho-undecaprenol + UDP-N-acetyl-alpha-D-glucosamine <=> Undecaprenyl-diphospho-N-acetylmuramoyl-(N-acetylglucosamine)-L-alanyl-gamma-D-glutamyl-L-lysyl-D-alanyl-D-alanine + UDP (R05662, EC 2.4.1.227). Catalysed by UDP-N-acetylglucosamine--N-acetylmuramyl-(pentapeptide) pyrophosphoryl-undecaprenol N-acetylglucosamine transferase: murG (B7D75_22715).
- UDP-N-acetylmuramoyl-L-alanyl-gamma-D-glutamyl-meso-2,6-diaminopimelate + D-Alanyl-D-alanine => UDP-N-acetylmuramoyl-L-alanyl-D-glutamyl-6-carboxy-L-lysyl-D-alanyl-D-alanine. ATP + UDP-N-acetylmuramoyl-L-alanyl-gamma-D-glutamyl-meso-2,6-diaminopimelate + D-Alanyl-D-alanine <=> ADP + Orthophosphate + UDP-N-acetylmuramoyl-L-alanyl-D-glutamyl-6-carboxy-L-lysyl-D-alanyl-D-alanine (R04617, EC 6.3.2.10). Catalysed by UDP-N-acetylmuramoyl-tripeptide--D-alanyl-D-alanine ligase: B7D75_22735.
- Undecaprenyl-diphospho-N-acetylmuramoyl-L-alanyl-D-glutamyl-meso-2,6-diaminopimeloyl-D-alanyl-D-alanine => Undecaprenyl-diphospho-N-acetylmuramoyl-(N-acetylglucosamine)-L-alanyl-D-glutamyl-meso-2,6-diaminopimeloyl-D-alanyl-D-alanine. Undecaprenyl-diphospho-N-acetylmuramoyl-L-alanyl-D-glutamyl-meso-2,6-diaminopimeloyl-D-alanyl-D-alanine + UDP-N-acetyl-alpha-D-glucosamine <=> Undecaprenyl-diphospho-N-acetylmuramoyl-(N-acetylglucosamine)-L-alanyl-D-glutamyl-meso-2,6-diaminopimeloyl-D-alanyl-D-alanine + UDP (R05032, EC 2.4.1.227). Catalysed by UDP-N-acetylglucosamine--N-acetylmuramyl-(pentapeptide) pyrophosphoryl-undecaprenol N-acetylglucosamine transferase: murG.
- trans,trans-Farnesyl diphosphate => di-trans,poly-cis-Undecaprenyl diphosphate. trans,trans-Farnesyl diphosphate + 8 Isopentenyl diphosphate <=> di-trans,poly-cis-Undecaprenyl diphosphate + 8 Diphosphate (R06447, EC 2.5.1.31). Catalysed by undecaprenyl diphosphate synthase: uppS (B7D75_06890).

## Other genes on the map
- ftsW (B7D75_22720): peptidoglycan glycosyltransferase [K03588; EC 2.4.99.28]
- mtgA (B7D75_01895): peptidoglycan glycosyltransferase [K03814; EC 2.4.99.28]
- mrcB (B7D75_24370): penicillin-binding protein 1B [K05365; EC 2.4.99.28, 3.4.16.4]
- mrdA (B7D75_04730): penicillin-binding protein 2 [K05515; EC 3.4.16.4]
- dacB (B7D75_09830): serine-type D-Ala-D-Ala carboxypeptidase/endopeptidase (penicillin-binding protein 4) [K07259; EC 3.4.16.4, 3.4.21.-]
